One subsystem of iMOLT4 (opencobra/cobratoolbox), a genome-scale metabolic model of Homo sapiens: 51 reactions and 55 genes.

1. Myo Inositol 1 phosphate synthase, EC 5.5.1.4
   D-Glucose 6-phosphate → 1D-myo-inositol 1-phosphate(2-)  (cytosol)
   Genes: ISYNA1

2. Myo-inositol 1-phosphatase, EC 3.1.3.25
   H2O + 1D-myo-inositol 1-phosphate(2-) → phosphate + myo-Inositol  (cytosol)
   Genes: (IMPA1) or (IMPA2)

3. Myo-Inositol:oxygen oxidoreductase, EC 1.13.99.1
   O2 + myo-Inositol → H2O + H+ + D-Glucuronate  (cytosol)
   Genes: MIOX

4. D-myo-Inositol 1,3,4,5-tetrakisphosphate 5-phosphohydrolase
   H2O + 1D-myo-inositol 1,3,4,5-tetrakisphosphate(8-) → phosphate + 1D-myo-inositol 1,3,4-trisphosphate(6-)  (cytosol)
   Genes: (INPP5D) or (SYNJ1) or (INPPL1) or (INPP5J) or (SYNJ1) or (INPP5J) or (INPP5B) or (INPP5E) or (INPP5A)

5. Inositol-1,3,4-trisphosphate 4-phosphatase, EC 3.1.3.66
   H2O + 1D-myo-inositol 1,3,4-trisphosphate(6-) → phosphate + 1D-myo-Inositol 1,3-bisphosphate  (cytosol)

6. Inositol-1,3-bisphosphate 3-phosphatase, EC 3.1.3.64
   H2O + 1D-myo-Inositol 1,3-bisphosphate → phosphate + 1D-myo-inositol 1-phosphate(2-)  (cytosol)

7. D-myo-Inositol 1,3,4-trisphosphate 1-phosphohydrolase, EC 3.1.3.57
   H2O + 1D-myo-inositol 1,3,4-trisphosphate(6-) → phosphate + 1D-myo-Inositol 3,4-bisphosphate  (cytosol)
   Genes: INPP1

8. D-myo-Inositol-3,4-bisphosphate 4-phosphohydrolase, EC 3.1.3.66
   H2O + 1D-myo-Inositol 3,4-bisphosphate → phosphate + 1D-myo-inositol 3-phosphate(2-)  (cytosol)
   Genes: (INPP4A) or (INPP4A) or (INPP4B)

9. 1D-myo-Inositol 3-phosphate phosphohydrolase, EC 3.1.3.25
   H2O + 1D-myo-inositol 3-phosphate(2-) → phosphate + myo-Inositol  (cytosol)
   Genes: (IMPA1) or (IMPA2)

10. Inositol-1,4,5-trisphosphate 3-kinase
   ATP(4-) + 1D-myo-inositol 1,4,5-trisphosphate(6-) → H+ + ADP + 1D-myo-inositol 1,3,4,5-tetrakisphosphate(8-)  (cytosol)
   Genes: (ITPKA) or (ITPKC) or (ITPKB)

11. D-myo-Inositol-1,4,5-trisphosphate 5-phosphohydrolase
   H2O + 1D-myo-inositol 1,4,5-trisphosphate(6-) → phosphate + (1R,2R,3R,4R,5R,6S)-2,3,5,6-tetrahydroxy-4-(phosphonatooxy)cyclohexyl phosphate  (cytosol)
   Genes: (INPP5D) or (SYNJ1) or (INPPL1) or (INPP5J) or (SYNJ1) or (INPP5J) or (INPP5B) or (INPP5E) or (INPP5A)

12. Inositol-1,4-bisphosphate 4-phosphatase
   H2O + (1R,2R,3R,4R,5R,6S)-2,3,5,6-tetrahydroxy-4-(phosphonatooxy)cyclohexyl phosphate → phosphate + 1D-myo-inositol 1-phosphate(2-)  (cytosol)

13. D-myo-Inositol-1,4-bisphosphate 1-phosphohydrolase, EC 3.1.3.57
   H2O + (1R,2R,3R,4R,5R,6S)-2,3,5,6-tetrahydroxy-4-(phosphonatooxy)cyclohexyl phosphate → phosphate + 1D-myo-inositol 4-phosphate(2-)  (cytosol)
   Genes: INPP1

14. 1D-myo-Inositol 4-phosphate phosphohydrolase, EC 3.1.3.25
   H2O + 1D-myo-inositol 4-phosphate(2-) → phosphate + myo-Inositol  (cytosol)
   Genes: (IMPA1) or (IMPA2)

15. Phosphatidylinositol-3,4,5-trisphosphate 3-phosphatase
   H2O + 1-phosphatidyl-1D-myo-inositol 3,4,5-trisphosphate(7-) → phosphate + phosphatidylinositol 4,5-bisphosphate  (cytosol)
   Genes: PTEN

16. Phosphatidylinositol 4,5-bisphosphate 3-kinase
   ATP(4-) + phosphatidylinositol 4,5-bisphosphate → H+ + ADP + 1-phosphatidyl-1D-myo-inositol 3,4,5-trisphosphate(7-)  (cytosol)
   Genes: (PIK3CB and PIK3R1) or (PIK3CD and PIK3R3) or (PIK3R2 and PIK3CA) or (PIK3CD and PIK3R1) or (PIK3CD and PIK3R1) or (PIK3CB and PIK3R1) or (PIK3R2 and PIK3CB) or (PIK3R1 and PIK3CA) or (HCST and PIK3CG) or (PIK3R5 and PIK3CG) or (PIK3R1 and PIK3CD) or (PIK3CA and PIK3R1) or (PIK3CA and PIK3R3) or (PIK3CA and PIK3R1) or (PIK3CB and PIK3R3) or (PIK3CD and PIK3R2) or (PIK3R1 and PIK3CB)

17. Phosphatidylinositol-3,4,5-trisphosphate 5-phosphatase
   H2O + 1-phosphatidyl-1D-myo-inositol 3,4,5-trisphosphate(7-) → phosphate + 1-phosphatidyl-1D-myo-inositol 3,4-bisphosphate(5-)  (cytosol)
   Genes: (INPP5B) or (INPP5J) or (INPP5D) or (INPPL1) or (SYNJ2) or (INPP5E) or (SYNJ1) or (INPP5J) or (SYNJ1) or (INPP5A)

18. Phosphatidylinositol 3,4-bisphosphate 5-kinase
   ATP(4-) + 1-phosphatidyl-1D-myo-inositol 3,4-bisphosphate(5-) → H+ + ADP + 1-phosphatidyl-1D-myo-inositol 3,4,5-trisphosphate(7-)  (cytosol)
   Genes: (PIP5K1A) or (PIP5K1C) or (PIP5K1B)

19. Phosphatidylinositol-4,5-bisphosphate 4-phosphatase
   H2O + phosphatidylinositol 4,5-bisphosphate → phosphate + 1-phosphatidyl-1D-myo-inositol 5-phosphate(3-)  (cytosol)

20. Phosphatidylinositol-5-phosphate 3-kinase
   ATP(4-) + 1-phosphatidyl-1D-myo-inositol 5-phosphate(3-) → H+ + ADP + 1-phosphatidyl-1D-myo-inositol 3,5-bisphosphate(5-)  (cytosol)
   Genes: (PIK3R1 and PIK3CB) or (PIK3R5 and PIK3CG) or (PIK3R1 and PIK3CA) or (PIK3CD and PIK3R1) or (PIK3C2B) or (PIK3C2A) or (PIK3CD and PIK3R2) or (PIK3R1 and PIK3CD) or (PIK3R2 and PIK3CB) or (PIK3CA and PIK3R1) or (PIK3C2G) or (PIK3CA and PIK3R3) or (PIK3CB and PIK3R1) or (HCST and PIK3CG) or (PIK3CB and PIK3R3) or (PIK3CD and PIK3R1) or (PIK3R2 and PIK3CA) or (PIK3C3) or (PIK3CD and PIK3R3) or (PIK3CB and PIK3R1) or (PIK3CA and PIK3R1)

21. Phosphatidylinositol-3,5-bisphosphate 3-phosphatase
   H2O + 1-phosphatidyl-1D-myo-inositol 3,5-bisphosphate(5-) → phosphate + 1-phosphatidyl-1D-myo-inositol 5-phosphate(3-)  (cytosol)
   Genes: (MTMR3) or (MTMR3) or (MTMR3)

22. Phosphatidylinositol-5-phosphate 4-kinase
   ATP(4-) + 1-phosphatidyl-1D-myo-inositol 5-phosphate(3-) → H+ + ADP + phosphatidylinositol 4,5-bisphosphate  (cytosol)
   Genes: (PI4KA) or (PI4K2A) or (PI4KB)

23. Phosphatidylinositol-4,5-bisphosphate 5-phosphatase
   H2O + phosphatidylinositol 4,5-bisphosphate → phosphate + 1-phosphatidyl-1D-myo-inositol 4-phosphate(3-)  (cytosol)
   Genes: (SYNJ1) or (INPP5E) or (OCRL) or (SYNJ2) or (SYNJ1) or (OCRL) or (INPP5B)

24. Phosphatidylinositol 4-phosphate 3-kinase
   ATP(4-) + 1-phosphatidyl-1D-myo-inositol 4-phosphate(3-) → H+ + ADP + 1-phosphatidyl-1D-myo-inositol 3,4-bisphosphate(5-)  (cytosol)
   Genes: (PIK3CB and PIK3R1) or (PIK3R2 and PIK3CA) or (PIK3CD and PIK3R2) or (PIK3C2B) or (PIK3C2A) or (PIK3CD and PIK3R3) or (PIK3CD and PIK3R1) or (PIK3CB and PIK3R3) or (PIK3R1 and PIK3CA) or (PIK3C2G) or (PIK3CB and PIK3R1) or (PIK3R2 and PIK3CB) or (PIK3R5 and PIK3CG) or (PIK3CD and PIK3R1) or (PIK3R1 and PIK3CD) or (PIK3CA and PIK3R3) or (PIK3CA and PIK3R1) or (HCST and PIK3CG) or (PIK3R1 and PIK3CB) or (PIK3CA and PIK3R1)

25. Phosphatidylinositol 4-phosphate phospholipase C
   H2O + 1-phosphatidyl-1D-myo-inositol 4-phosphate(3-) → H+ + diglyceride + (1R,2R,3R,4R,5R,6S)-2,3,5,6-tetrahydroxy-4-(phosphonatooxy)cyclohexyl phosphate  (cytosol)
   Genes: (PLCB1) or (PLCE1) or (PLCH2) or (PLCD3) or (PLCZ1) or (PLCH1) or (PLCL1) or (PLCB3) or (PLCD1) or (PLCXD2) or (PLCB4) or (PLCB1) or (PLCG1) or (PLCG1) or (PLCG2) or (PLCB2) or (PLCB4) or (PLCD4)

26. Phosphatidylinositol-4-phosphate 4-phosphatase
   H2O + 1-phosphatidyl-1D-myo-inositol 4-phosphate(3-) → phosphate + 1-phosphatidyl-1D-myo-inositol(1-)  (cytosol)

27. Phosphatidylinositol 3-kinase
   ATP(4-) + 1-phosphatidyl-1D-myo-inositol(1-) → H+ + ADP + 1-phosphatidyl-1D-myo-inositol 3-phosphate(3-)  (cytosol)
   Genes: (PIK3R1 and PIK3CB) or (PIK3R5 and PIK3CG) or (PIK3CA and PIK3R1) or (PIK3CD and PIK3R1) or (PIK3C2B) or (PIK3C2A) or (PIK3CD and PIK3R2) or (PIK3R1 and PIK3CD) or (PIK3R2 and PIK3CB) or (PIK3CA and PIK3R1) or (PIK3C2G) or (PIK3CA and PIK3R3) or (PIK3CB and PIK3R1) or (HCST and PIK3CG) or (PIK3CB and PIK3R3) or (PIK3CD and PIK3R1) or (PIK3R2 and PIK3CA) or (PIK3C3) or (PIK3CD and PIK3R3) or (PIK3CB and PIK3R1) or (PIK3R1 and PIK3CA)

28. Phosphatidylinositol 3-phosphate 4-kinase
   ATP(4-) + 1-phosphatidyl-1D-myo-inositol 3-phosphate(3-) → H+ + ADP + 1-phosphatidyl-1D-myo-inositol 3,4-bisphosphate(5-)  (cytosol)
   Genes: (PI4K2A) or (PI4KA) or (PIP5K1A) or (PIP5K1C) or (PIP5K1B) or (PI4KB)

29. Phosphatidylinositol 3-phosphate 5-kinase
   ATP(4-) + 1-phosphatidyl-1D-myo-inositol 3-phosphate(3-) → H+ + ADP + 1-phosphatidyl-1D-myo-inositol 3,5-bisphosphate(5-)  (cytosol)
   Genes: (PIP5K1A) or (PIP5K1C) or (PIP5K1B)

30. Phosphatidylinositol-3-phosphate 3-phosphatase
   H2O + 1-phosphatidyl-1D-myo-inositol 3-phosphate(3-) → phosphate + 1-phosphatidyl-1D-myo-inositol(1-)  (cytosol)
   Genes: (MTMR3) or (MTMR3) or (MTMR3)

31. Phosphatidylinositol 5-kinase
   ATP(4-) + 1-phosphatidyl-1D-myo-inositol(1-) → H+ + ADP + 1-phosphatidyl-1D-myo-inositol 5-phosphate(3-)  (cytosol)
   Genes: (PIP5K1A) or (PIP5K1C) or (PIP5K1B)

32. Phosphatidylinositol phospholipase C
   H2O + 1-phosphatidyl-1D-myo-inositol(1-) → H+ + diglyceride + 1D-myo-inositol 1-phosphate(2-)  (cytosol)
   Genes: (PLCB1) or (PLCG2) or (PLCH1) or (PLCD3) or (PLCZ1) or (PLCD4) or (PLCH2) or (PLCG1) or (PLCE1) or (PLCXD2) or (PLCB4) or (PLCB3) or (PLCG1) or (PLCL1) or (PLCB4) or (PLCB2) or (PLCB1) or (PLCD1)

33. Phosphatidylinositol 4,5-bisphosphate phospholipase C
   H2O + phosphatidylinositol 4,5-bisphosphate → H+ + diglyceride + 1D-myo-inositol 1,4,5-trisphosphate(6-)  (cytosol)
   Genes: (PLCB1) or (PLCG2) or (PLCH2) or (PLCD3) or (PLCZ1) or (PLCD4) or (PLCB2) or (PLCG1) or (PLCE1) or (PLCD1) or (PLCB4) or (PLCB3) or (PLCG1) or (PLCL1) or (PLCB4) or (PLCXD2) or (PLCB1) or (PLCH1)

34. Phosphatidylinositol-3,4,5-trisphosphate 3-phosphatase, nuclear
   H2O + 1-phosphatidyl-1D-myo-inositol 3,4,5-trisphosphate(7-) → phosphatidylinositol 4,5-bisphosphate + phosphate  (nucleus)
   Genes: PTEN

35. Phosphatidylinositol 4,5-bisphosphate 3-kinase, nuclear
   ATP(4-) + phosphatidylinositol 4,5-bisphosphate → H+ + ADP + 1-phosphatidyl-1D-myo-inositol 3,4,5-trisphosphate(7-)  (nucleus)

36. Phosphatidylinositol-3,4,5-trisphosphate 5-phosphatase, nuclear
   H2O + 1-phosphatidyl-1D-myo-inositol 3,4,5-trisphosphate(7-) → phosphate + 1-phosphatidyl-1D-myo-inositol 3,4-bisphosphate(5-)  (nucleus)

37. Phosphatidylinositol-3,4-bisphosphate 3-phosphatase, nuclear
   H2O + 1-phosphatidyl-1D-myo-inositol 3,4-bisphosphate(5-) → 1-phosphatidyl-1D-myo-inositol 4-phosphate(3-) + phosphate  (nucleus)

38. Phosphatidylinositol 4-phosphate 3-kinase, nuclear
   ATP(4-) + 1-phosphatidyl-1D-myo-inositol 4-phosphate(3-) → H+ + ADP + 1-phosphatidyl-1D-myo-inositol 3,4-bisphosphate(5-)  (nucleus)

39. Phosphatidylinositol-3,4-bisphosphate 4-phosphatase, nuclear
   H2O + 1-phosphatidyl-1D-myo-inositol 3,4-bisphosphate(5-) → phosphate + 1-phosphatidyl-1D-myo-inositol 3-phosphate(3-)  (nucleus)

40. Phosphatidylinositol-3-phosphate 3-phosphatase, nuclear
   H2O + 1-phosphatidyl-1D-myo-inositol 3-phosphate(3-) → 1-phosphatidyl-1D-myo-inositol(1-) + phosphate  (nucleus)

41. Phosphatidylinositol 3-kinase, nuclear
   ATP(4-) + 1-phosphatidyl-1D-myo-inositol(1-) → H+ + ADP + 1-phosphatidyl-1D-myo-inositol 3-phosphate(3-)  (nucleus)

42. Phosphatidylinositol 3-phosphate 4-kinase, nuclear
   ATP(4-) + 1-phosphatidyl-1D-myo-inositol 3-phosphate(3-) → H+ + ADP + 1-phosphatidyl-1D-myo-inositol 3,4-bisphosphate(5-)  (nucleus)

43. Phosphatidylinositol 3,4-bisphosphate 5-kinase, nuclear
   ATP(4-) + 1-phosphatidyl-1D-myo-inositol 3,4-bisphosphate(5-) → H+ + ADP + 1-phosphatidyl-1D-myo-inositol 3,4,5-trisphosphate(7-)  (nucleus)

44. Phosphatidylinositol 4-kinase, nuclear
   ATP(4-) + 1-phosphatidyl-1D-myo-inositol(1-) → H+ + ADP + 1-phosphatidyl-1D-myo-inositol 4-phosphate(3-)  (nucleus)

45. Phosphatidylinositol-4-phosphate 4-phosphatase, nuclear
   H2O + 1-phosphatidyl-1D-myo-inositol 4-phosphate(3-) → 1-phosphatidyl-1D-myo-inositol(1-) + phosphate  (nucleus)

46. Phosphatidylinositol 5-kinase, nuclear
   ATP(4-) + 1-phosphatidyl-1D-myo-inositol(1-) → H+ + ADP + 1-phosphatidyl-1D-myo-inositol 5-phosphate(3-)  (nucleus)

47. Phosphatidylinositol-5-phosphate 4-kinase, nuclear
   ATP(4-) + 1-phosphatidyl-1D-myo-inositol 5-phosphate(3-) → H+ + ADP + phosphatidylinositol 4,5-bisphosphate  (nucleus)

48. Phosphatidylinositol-4,5-bisphosphate 5-phosphatase, nuclear
   H2O + phosphatidylinositol 4,5-bisphosphate → 1-phosphatidyl-1D-myo-inositol 4-phosphate(3-) + phosphate  (nucleus)

49. Phosphatidylinositol 4-phosphate 5-kinase, nuclear
   ATP(4-) + 1-phosphatidyl-1D-myo-inositol 4-phosphate(3-) → H+ + ADP + phosphatidylinositol 4,5-bisphosphate  (nucleus)

50. Phosphatidylinositol 4-phosphate phospholipase C, nucleus
   H2O + 1-phosphatidyl-1D-myo-inositol 4-phosphate(3-) → H+ + diglyceride + (1R,2R,3R,4R,5R,6S)-2,3,5,6-tetrahydroxy-4-(phosphonatooxy)cyclohexyl phosphate  (nucleus)
   Genes: (PLCB1) or (PLCB1)

51. Phosphatidylinositol phospholipase C, nucleus
   H2O + 1-phosphatidyl-1D-myo-inositol(1-) → H+ + diglyceride + 1D-myo-inositol 1-phosphate(2-)  (nucleus)
   Genes: (PLCB1) or (PLCB1)

Subsystem: Inositol Phosphate Metabolism